One subsystem of EMBL GEMs Staphylococcus lugdunensis HKU09 01, a genome-scale metabolic model of Staphylococcus lugdunensis HKU09 01: 48 reactions and 7 genes.
The model file names no subsystems; reactions are grouped by the subsystem or pathway that their identifiers have in BiGG, VMH, KEGG or MetaCyc, so a group may be only a fragment of its pathway.

1. 2-acyl-glycerophospho-ethanolamine acyltransferase (n-C18:1)
   2-Acyl-sn-glycero-3-phosphoethanolamine (n-C18:1) + ATP + Octadecenoate (n-C18:1) -> AMP + Phosphatidylethanolamine (dioctadec-11-enoyl, n-C18:1) + Diphosphate  (cytosol)

2. Acyl-(acyl carrier protein):phosphate acyltransferase (C12:0)
   Dodecanoyl-ACP (n-C12:0ACP) + H+ + Phosphate -> Acyl carrier protein + Dodecanoly-phosphate (n-C12:0)  (cytosol)
   Genes: plsX [WP_002478302_1]

3. Acylphosphatase (C12:0)
   Dodecanoly-phosphate (n-C12:0) + H2O -> Dodecanoate (n-C12:0) + 2 H+ + Phosphate  (cytosol)

4. 2-acyl-glycerophospho-ethanolamine acyltransferase (n-C12:0)
   2-Acyl-sn-glycero-3-phosphoethanolamine (n-C12:0) + ATP + Dodecanoate (n-C12:0) -> AMP + Phosphatidylethanolamine (didodecanoyl, n-C12:0) + Diphosphate  (cytosol)

5. Acyl-(acyl carrier protein):phosphate acyltransferase (C14:0)
   H+ + Myristoyl-ACP (n-C14:0ACP) + Phosphate -> Acyl carrier protein + Tetradecanoyl-phosphate (n-C14:0)  (cytosol)
   Genes: plsX [WP_002478302_1]

6. Acylphosphatase (C14:0)
   H2O + Tetradecanoyl-phosphate (n-C14:0) -> 2 H+ + Phosphate + Tetradecanoate (n-C14:0)  (cytosol)

7. 2-acyl-glycerophospho-ethanolamine acyltransferase (n-C14:0)
   2-Acyl-sn-glycero-3-phosphoethanolamine (n-C14:0) + ATP + Tetradecanoate (n-C14:0) -> AMP + Phosphatidylethanolamine (ditetradecanoyl, n-C14:0) + Diphosphate  (cytosol)

8. Acyl-(acyl carrier protein):phosphate acyltransferase (C14:1)
   H+ + Phosphate + Cis-tetradec-7-enoyl-[acyl-carrier protein] (n-C14:1) -> Acyl carrier protein + Tetradecanoyl-phosphate (n-C14:1)  (cytosol)
   Genes: plsX [WP_002478302_1]

9. Acylphosphatase (C14:1)
   H2O + Tetradecanoyl-phosphate (n-C14:1) -> 2 H+ + Phosphate + Tetradecenoate (n-C14:1)  (cytosol)

10. 2-acyl-glycerophospho-ethanolamine acyltransferase (n-C14:1)
   2-Acyl-sn-glycero-3-phosphoethanolamine (n-C14:1) + ATP + Tetradecenoate (n-C14:1) -> AMP + Phosphatidylethanolamine (ditetradec-7-enoyl, n-C14:1) + Diphosphate  (cytosol)

11. 2-acyl-glycerophospho-glycerol acyltransferase (n-C14:1)
   2-Acyl-sn-glycero-3-phosphoglycerol (n-C14:1) + ATP + Tetradecenoate (n-C14:1) -> AMP + Phosphatidylglycerol (ditetradec-7-enoyl, n-C14:1) + Diphosphate  (cytosol)

12. Acyl-(acyl carrier protein):phosphate acyltransferase (C18:0)
   H+ + Octadecanoyl-ACP (n-C18:0ACP) + Phosphate -> Acyl carrier protein + Octadecanoyl-phosphate (n-C18:0)  (cytosol)
   Genes: plsX [WP_002478302_1]

13. Acylphosphatase (C18:0)
   H2O + Octadecanoyl-phosphate (n-C18:0) -> 2 H+ + Octadecanoate (n-C18:0) + Phosphate  (cytosol)

14. Aldose reductase (acetol)
   Acetol + H+ + Nicotinamide adenine dinucleotide - reduced -> (R)-Propane-1,2-diol + Nicotinamide adenine dinucleotide  (cytosol)

15. Diacylglycerol kinase (n-C16:0), EC 2.7.1.107
   1,2-Diacyl-sn-glycerol (dihexadecanoyl, n-C16:0) + ATP -> ADP + H+ + 1,2-dihexadecanoyl-sn-glycerol 3-phosphate  (cytosol)
   Genes: WP_002477949.1

16. CDP-diacylglycerol synthetase (n-C16:0), EC 2.7.7.41
   CTP + H+ + 1,2-dihexadecanoyl-sn-glycerol 3-phosphate -> CDP-1,2-dihexadecanoylglycerol + Diphosphate  (cytosol)
   Genes: WP_002478045.1

17. CDPPT160
   CDP-1,2-dihexadecanoylglycerol + Myo-Inositol -> CMP + H+ + Phosphatidyl 1D myo inositol  (cytosol)

18. Phosphatidylserine syntase (n-C16:0), EC 2.7.8.8
   CDP-1,2-dihexadecanoylglycerol + L-Serine -> CMP + H+ + Phosphatidylserine (dihexadecanoyl, n-C16:0)  (cytosol)

19. Phosphatidylserine decarboxylase (n-C16:0), EC 4.1.1.65
   H+ + Phosphatidylserine (dihexadecanoyl, n-C16:0) -> CO2 + Phosphatidylethanolamine (dihexadecanoyl, n-C16:0)  (cytosol)

20. Glycerophosphodiester phosphodiesterase (Glycerophosphoglycerol), EC 3.1.4.46
   Glycerophosphoglycerol + H2O -> Glycerol + Glycerol 3-phosphate + H+  (cytosol)
   Genes: WP_002478034.1 or WP_002478350.1

21. Glycerol-3-phosphate acyltransferase (C16:0), EC 2.3.1.15
   Glycerol 3-phosphate + Palmitoyl-ACP (n-C16:0ACP) -> 1-hexadecanoyl-sn-glycerol 3-phosphate + Acyl carrier protein  (cytosol)
   Genes: plsY [WP_002459195_1] or plsX [WP_002478302_1]

22. 1-hexadecanoyl-sn-glycerol 3-phosphate O-acyltransferase (n-C16:0), EC 2.3.1.51
   1-hexadecanoyl-sn-glycerol 3-phosphate + Palmitoyl-ACP (n-C16:0ACP) -> Acyl carrier protein + 1,2-dihexadecanoyl-sn-glycerol 3-phosphate  (cytosol)

23. Glycerol-3-phosphate acyltransferase (C18:0), EC 2.3.1.15
   Glycerol 3-phosphate + Octadecanoyl-ACP (n-C18:0ACP) -> 1-octadecanoyl-sn-glycerol 3-phosphate + Acyl carrier protein  (cytosol)
   Genes: plsY [WP_002459195_1] or plsX [WP_002478302_1]

24. 1-octadecanoyl-sn-glycerol 3-phosphate O-acyltransferase (n-C18:0), EC 2.3.1.51
   1-octadecanoyl-sn-glycerol 3-phosphate + Octadecanoyl-ACP (n-C18:0ACP) -> Acyl carrier protein + 1,2-dioctadecanoyl-sn-glycerol 3-phosphate  (cytosol)

25. CDP-diacylglycerol synthetase (n-C18:0), EC 2.7.7.41
   CTP + H+ + 1,2-dioctadecanoyl-sn-glycerol 3-phosphate -> CDP-1,2-dioctadecanoylglycerol + Diphosphate  (cytosol)
   Genes: WP_002478045.1

26. Phosphatidylserine syntase (n-C18:0), EC 2.7.8.8
   CDP-1,2-dioctadecanoylglycerol + L-Serine -> CMP + H+ + Phosphatidylserine (dioctadecanoyl, n-C18:0)  (cytosol)

27. Phosphatidylserine decarboxylase (n-C18:0), EC 4.1.1.65
   H+ + Phosphatidylserine (dioctadecanoyl, n-C18:0) -> CO2 + Phosphatidylethanolamine (dioctadecanoyl, n-C18:0)  (cytosol)

28. Glycerophosphodiester phosphodiesterase (Glycerophosphoinositol), EC 3.1.4.44
   Sn-Glycero-3-phospho-1-inositol + H2O -> Glycerol 3-phosphate + H+ + Myo-Inositol  (cytosol)
   Genes: WP_002478034.1 or WP_002478350.1

29. Lysophospholipase L2 (2-acylglycerophosphoethanolamine, n-C16:0), EC 3.1.1.5
   2-Acyl-sn-glycero-3-phosphoethanolamine (n-C16:0) + H2O -> Sn-Glycero-3-phosphoethanolamine + H+ + Hexadecanoate (n-C16:0)  (cytosol)
   Genes: AL499_RS00210 [WP_002458808_1]

30. Glycerophosphodiester phosphodiesterase (Glycerophosphoethanolamine), EC 3.1.4.46
   Sn-Glycero-3-phosphoethanolamine + H2O -> Ethanolamine + Glycerol 3-phosphate + H+  (cytosol)
   Genes: WP_002478034.1 or WP_002478350.1

31. Lysophospholipase L2 (2-acylglycerophosphoethanolamine, n-C18:0), EC 3.1.1.5
   2-Acyl-sn-glycero-3-phosphoethanolamine (n-C18:0) + H2O -> Sn-Glycero-3-phosphoethanolamine + H+ + Octadecanoate (n-C18:0)  (cytosol)
   Genes: AL499_RS00210 [WP_002458808_1]

32. Phospholipase A1 (phosphatidylethanolamine, n-C12:0) (periplasm)
   H2O + Phosphatidylethanolamine (didodecanoyl, n-C12:0) -> 2-Acyl-sn-glycero-3-phosphoethanolamine (n-C12:0) + Dodecanoate (n-C12:0) + H+  (periplasm)

33. Phospholipase A1 (phosphatidylethanolamine, n-C14:0) (periplasm)
   H2O + Phosphatidylethanolamine (ditetradecanoyl, n-C14:0) -> 2-Acyl-sn-glycero-3-phosphoethanolamine (n-C14:0) + H+ + Tetradecanoate (n-C14:0)  (periplasm)

34. Phospholipase A1 (phosphatidylethanolamine, n-C14:1) (periplasm)
   H2O + Phosphatidylethanolamine (ditetradec-7-enoyl, n-C14:1) -> 2-Acyl-sn-glycero-3-phosphoethanolamine (n-C14:1) + H+ + Tetradecenoate (n-C14:1)  (periplasm)

35. Phospholipase A1 (phosphatidylethanolamine, n-C16:0) (periplasm), EC 3.1.1.32
   H2O + Phosphatidylethanolamine (dihexadecanoyl, n-C16:0) -> 2-Acyl-sn-glycero-3-phosphoethanolamine (n-C16:0) + H+ + Hexadecanoate (n-C16:0)  (periplasm)

36. Phospholipase A1 (phosphatidylethanolamine, n-C18:0) (periplasm), EC 3.1.1.32
   H2O + Phosphatidylethanolamine (dioctadecanoyl, n-C18:0) -> 2-Acyl-sn-glycero-3-phosphoethanolamine (n-C18:0) + H+ + Octadecanoate (n-C18:0)  (periplasm)

37. Phospholipase A1 (phosphatidylethanolamine, n-C18:1) (periplasm)
   H2O + Phosphatidylethanolamine (dioctadec-11-enoyl, n-C18:1) -> 2-Acyl-sn-glycero-3-phosphoethanolamine (n-C18:1) + H+ + Octadecenoate (n-C18:1)  (periplasm)

38. Phospholipase A1 (phosphatidylglycerol, n-C14:1) (periplasm)
   H2O + Phosphatidylglycerol (ditetradec-7-enoyl, n-C14:1) -> 2-Acyl-sn-glycero-3-phosphoglycerol (n-C14:1) + H+ + Tetradecenoate (n-C14:1)  (periplasm)

39. Diacylglycerol kinase (n-C12:0)
   1,2-Diacyl-sn-glycerol (didodecanoyl, n-C12:0) + ATP -> ADP + H+ + 1,2-didodecanoyl-sn-glycerol 3-phosphate  (cytosol)
   Genes: WP_002477949.1

40. Phosphatidate phosphatase (n-C12:0)
   H2O + 1,2-didodecanoyl-sn-glycerol 3-phosphate -> 1,2-Diacyl-sn-glycerol (didodecanoyl, n-C12:0) + Phosphate  (cytosol)

41. Diacylglycerol kinase (n-C14:0)
   1,2-Diacyl-sn-glycerol (ditetradecanoyl, n-C14:0) + ATP -> ADP + H+ + 1,2-ditetradecanoyl-sn-glycerol 3-phosphate  (cytosol)
   Genes: WP_002477949.1

42. Phosphatidate phosphatase (n-C14:0)
   H2O + 1,2-ditetradecanoyl-sn-glycerol 3-phosphate -> 1,2-Diacyl-sn-glycerol (ditetradecanoyl, n-C14:0) + Phosphate  (cytosol)

43. Diacylglycerol kinase (n-C14:1)
   1,2-Diacyl-sn-glycerol (ditetradec-7-enoyl, n-C14:1) + ATP -> ADP + H+ + 1,2-ditetradec-7-enoyl-sn-glycerol 3-phosphate  (cytosol)
   Genes: WP_002477949.1

44. Phosphatidate phosphatase (n-C14:1)
   H2O + 1,2-ditetradec-7-enoyl-sn-glycerol 3-phosphate -> 1,2-Diacyl-sn-glycerol (ditetradec-7-enoyl, n-C14:1) + Phosphate  (cytosol)

45. Diacylglycerol kinase (n-C16:1)
   1,2-Diacyl-sn-glycerol (dihexadec-9-enoyl, n-C16:1) + ATP -> ADP + H+ + 1,2-dihexadec-9-enoyl-sn-glycerol 3-phosphate  (cytosol)
   Genes: WP_002477949.1

46. Phosphatidate phosphatase (n-C16:1)
   H2O + 1,2-dihexadec-9-enoyl-sn-glycerol 3-phosphate -> 1,2-Diacyl-sn-glycerol (dihexadec-9-enoyl, n-C16:1) + Phosphate  (cytosol)

47. Diacylglycerol kinase (n-C18:1)
   1,2-Diacyl-sn-glycerol (dioctadec-11-enoyl, n-C18:1) + ATP -> ADP + H+ + 1,2-dioctadec-11-enoyl-sn-glycerol 3-phosphate  (cytosol)
   Genes: WP_002477949.1

48. Phosphatidate phosphatase (n-C18:1)
   H2O + 1,2-dioctadec-11-enoyl-sn-glycerol 3-phosphate -> 1,2-Diacyl-sn-glycerol (dioctadec-11-enoyl, n-C18:1) + Phosphate  (cytosol)

Subsystem: Glycerophospholipid metabolism